ecoli_k12-draft (kshitijtandon/fisabio-gapseq-workshop): NAD phosphorylation and transhydrogenation
Organism: an organism or community that the file does not name
8 reactions and 3 genes.

1. ATP:NAD+ 2'-phosphotransferase (rxn00077_c0), EC 2.7.1.23
   ATP + NAD => H+ + ADP + NADP  (cytosol)
   Genes: NP_417105.1

2. NAD(P) transhydrogenase (periplasm) (rxn09295_c0), EC 7.1.1.1, 1.6.1.5
   NADH [cytosol] + NADP [cytosol] + 2 H+ [extracellular space] => 2 H+ [cytosol] + NAD [cytosol] + NADPH [cytosol]
   Genes: NP_416119.1 and NP_416120.1

3. NAD kinase (GTP) (rxn10056_c0), EC 2.7.1.23
   NAD + GTP => H+ + NADP + GDP  (cytosol)
   Genes: NP_417105.1

4. NAD kinase (dATP) (rxn10057_c0), EC 2.7.1.23
   NAD + dATP => H+ + NADP + dADP  (cytosol)
   Genes: NP_417105.1

5. NAD kinase (dGTP) (rxn10058_c0), EC 2.7.1.23
   NAD + dGTP => H+ + NADP + dGDP  (cytosol)
   Genes: NP_417105.1

6. NAD kinase (dCTP) (rxn10059_c0), EC 2.7.1.23
   NAD + dCTP => H+ + NADP + dCDP  (cytosol)
   Genes: NP_417105.1

7. NAD kinase (dTTP) (rxn10060_c0), EC 2.7.1.23
   NAD + TTP => H+ + NADP + dTDP  (cytosol)
   Genes: NP_417105.1

8. TRANS-RXN0-277.cp (rxn27378_c0), EC 7.1.1.1, 1.6.1.5
   NADH [cytosol] + NADP [cytosol] + H+ [extracellular space] => H+ [cytosol] + NAD [cytosol] + NADPH [cytosol]
   Genes: NP_416119.1 and NP_416120.1

Genes: NP_417105.1, NP_416119.1, NP_416120.1